Glycerophospholipid metabolism in an organism or community that the file does not name
Subsystem of SRR9275565.asm1 (Gibbons-Lab/2021_microbiome_course_data), a genome-scale metabolic model of an organism or community that the file does not name. It holds 104 reactions and 15 genes.
The model file names no subsystems; reactions are grouped by the subsystem or pathway that their identifiers have in BiGG, VMH, KEGG or MetaCyc, so a group may be only a fragment of its pathway.

1. 2-acyl-glycerophospho-ethanolamine acyltransferase (n-C14:0)
   2-Acyl-sn-glycero-3-phosphoethanolamine (n-C14:0) + ATP + Tetradecanoate (n-C14:0) -> AMP + Phosphatidylethanolamine (ditetradecanoyl, n-C14:0) + Diphosphate  (cytosol)
   Genes: k141_668_169 or k141_894_16
   MetaNetX MNXR94758

2. 2-acyl-glycerophospho-ethanolamine acyltransferase (n-C16:0), EC 2.3.1.40
   2-Acyl-sn-glycero-3-phosphoethanolamine (n-C16:0) + ATP + Hexadecanoate (n-C16:0) -> AMP + Phosphatidylethanolamine (dihexadecanoyl, n-C16:0) + Diphosphate  (cytosol)
   Genes: k141_668_169 or k141_894_16
   MetaNetX MNXR94760

3. 2-acyl-glycerophospho-ethanolamine acyltransferase (n-C18:0), EC 2.3.1.40
   2-Acyl-sn-glycero-3-phosphoethanolamine (n-C18:0) + ATP + Octadecanoate (n-C18:0) -> AMP + Phosphatidylethanolamine (dioctadecanoyl, n-C18:0) + Diphosphate  (cytosol)
   Genes: k141_668_169 or k141_894_16
   MetaNetX MNXR94762

4. 2-acyl-glycerophospho-ethanolamine acyltransferase (n-C18:1)
   2-Acyl-sn-glycero-3-phosphoethanolamine (n-C18:1) + ATP + Octadecenoate (n-C18:1) -> AMP + Phosphatidylethanolamine (dioctadec-11-enoyl, n-C18:1) + Diphosphate  (cytosol)
   Genes: k141_668_169 or k141_894_16
   MetaNetX MNXR94763

5. 2-acyl-glycerophospho-glycerol acyltransferase (n-C18:1)
   2-Acyl-sn-glycero-3-phosphoglycerol (n-C18:1) + ATP + Octadecenoate (n-C18:1) -> AMP + Phosphatidylglycerol (dioctadec-11-enoyl, n-C18:1) + Diphosphate  (cytosol)
   Genes: k141_668_169 or k141_894_16
   MetaNetX MNXR94777

6. Acyl-(acyl carrier protein):phosphate acyltransferase (C12:0)
   Dodecanoyl-ACP (n-C12:0ACP) + H+ + Phosphate -> Acyl carrier protein + Dodecanoly-phosphate (n-C12:0)  (cytosol)
   Genes: k141_676_105
   MetaNetX MNXR95395

7. Acyl-phosphate:glycerol-3-phosphate acyltransferase (C12:0)
   Dodecanoly-phosphate (n-C12:0) + Glycerol 3-phosphate -> 1-dodecanoyl-sn-glycerol 3-phosphate + H+ + Phosphate  (cytosol)
   MetaNetX MNXR95869

8. 1-tetradecanoyl-sn-glycerol 3-phosphate O-acyltransferase (n-C12:0), EC 2.3.1.51
   1-dodecanoyl-sn-glycerol 3-phosphate + Dodecanoyl-ACP (n-C12:0ACP) -> Acyl carrier protein + 1,2-didodecanoyl-sn-glycerol 3-phosphate  (cytosol)
   Genes: k141_726_71
   MetaNetX MNXR95558

9. CDP-diacylglycerol synthetase (n-C12:0), EC 2.7.7.41
   CTP + H+ + 1,2-didodecanoyl-sn-glycerol 3-phosphate -> CDP-1,2-didodecanoylglycerol + Diphosphate  (cytosol)
   Genes: k141_534_10
   MetaNetX MNXR97154

10. Phosphatidylglycerol synthase (n-C12:0), EC 2.7.8.5
   CDP-1,2-didodecanoylglycerol + Glycerol 3-phosphate -> CMP + H+ + Phosphatidylglycerophosphate (didodecanoyl, n-C12:0)  (cytosol)
   MetaNetX MNXR102589

11. Phosphatidylglycerol phosphate phosphatase (n-C14:0), EC 3.1.3.27
   H2O + Phosphatidylglycerophosphate (didodecanoyl, n-C12:0) -> Phosphatidylglycerol (didodecanoyl, n-C12:0) + Phosphate  (cytosol)
   Genes: k141_726_104
   MetaNetX MNXR102560

12. Phosphatidylserine syntase (n-C12:0), EC 2.7.8.8
   CDP-1,2-didodecanoylglycerol + L-Serine -> CMP + H+ + Phosphatidylserine (didodecanoyl, n-C12:0)  (cytosol)
   Genes: k141_534_74
   MetaNetX MNXR103266

13. Phosphatidylserine decarboxylase (n-C12:0), EC 4.1.1.65
   H+ + Phosphatidylserine (didodecanoyl, n-C12:0) -> CO2 + Phosphatidylethanolamine (didodecanoyl, n-C12:0)  (cytosol)
   Genes: k141_534_73
   MetaNetX MNXR103229

14. Acyl-(acyl carrier protein):phosphate acyltransferase (C14:1)
   H+ + Phosphate + Cis-tetradec-7-enoyl-[acyl-carrier protein] (n-C14:1) -> Acyl carrier protein + Tetradecanoyl-phosphate (n-C14:1)  (cytosol)
   Genes: k141_676_105
   MetaNetX MNXR95397

15. Acylphosphatase (C14:1)
   H2O + Tetradecanoyl-phosphate (n-C14:1) -> 2 H+ + Phosphate + Tetradecenoate (n-C14:1)  (cytosol)
   MetaNetX MNXR95878

16. 2-acyl-glycerophospho-ethanolamine acyltransferase (n-C14:1)
   2-Acyl-sn-glycero-3-phosphoethanolamine (n-C14:1) + ATP + Tetradecenoate (n-C14:1) -> AMP + Phosphatidylethanolamine (ditetradec-7-enoyl, n-C14:1) + Diphosphate  (cytosol)
   Genes: k141_668_169 or k141_894_16
   MetaNetX MNXR94759

17. 2-acyl-glycerophospho-glycerol acyltransferase (n-C14:1)
   2-Acyl-sn-glycero-3-phosphoglycerol (n-C14:1) + ATP + Tetradecenoate (n-C14:1) -> AMP + Phosphatidylglycerol (ditetradec-7-enoyl, n-C14:1) + Diphosphate  (cytosol)
   Genes: k141_668_169 or k141_894_16
   MetaNetX MNXR94773

18. Acyl-(acyl carrier protein):phosphate acyltransferase (C16:1)
   H+ + Cis-hexadec-9-enoyl-[acyl-carrier protein] (n-C16:1) + Phosphate -> Acyl carrier protein + Hexadecanoyl-phosphate (n-C16:1)  (cytosol)
   Genes: k141_676_105
   MetaNetX MNXR95399

19. Acylphosphatase (C16:1)
   H2O + Hexadecanoyl-phosphate (n-C16:1) -> 2 H+ + Hexadecenoate (n-C16:1) + Phosphate  (cytosol)
   MetaNetX MNXR95880

20. 2-acyl-glycerophospho-ethanolamine acyltransferase (n-C16:1)
   2-Acyl-sn-glycero-3-phosphoethanolamine (n-C16:1) + ATP + Hexadecenoate (n-C16:1) -> AMP + Phosphatidylethanolamine (dihexadec-9enoyl, n-C16:1) + Diphosphate  (cytosol)
   Genes: k141_668_169 or k141_894_16
   MetaNetX MNXR94761

21. 2-acyl-glycerophospho-glycerol acyltransferase (n-C16:1)
   2-Acyl-sn-glycero-3-phosphoglycerol (n-C16:1) + ATP + Hexadecenoate (n-C16:1) -> AMP + Phosphatidylglycerol (dihexadec-9-enoyl, n-C16:1) + Diphosphate  (cytosol)
   Genes: k141_668_169 or k141_894_16
   MetaNetX MNXR94775

22. Diacylglycerol kinase (n-C12:0)
   1,2-Diacyl-sn-glycerol (didodecanoyl, n-C12:0) + ATP -> ADP + H+ + 1,2-didodecanoyl-sn-glycerol 3-phosphate  (cytosol)
   Genes: k141_1085_54 or k141_668_155
   MetaNetX MNXR97091

23. Diacylglycerol kinase (n-C14:0)
   1,2-Diacyl-sn-glycerol (ditetradecanoyl, n-C14:0) + ATP -> ADP + H+ + 1,2-ditetradecanoyl-sn-glycerol 3-phosphate  (cytosol)
   Genes: k141_1085_54 or k141_668_155
   MetaNetX MNXR97092

24. CDP-diacylglycerol synthetase (n-C14:0), EC 2.7.7.41
   CTP + H+ + 1,2-ditetradecanoyl-sn-glycerol 3-phosphate -> CDP-1,2-ditetradecanoylglycerol + Diphosphate  (cytosol)
   Genes: k141_534_10
   MetaNetX MNXR97155

25. Phosphatidylglycerol synthase (n-C14:0)
   CDP-1,2-ditetradecanoylglycerol + Glycerol 3-phosphate -> CMP + H+ + Phosphatidylglycerophosphate (ditetradecanoyl, n-C14:0)  (cytosol)
   MetaNetX MNXR102590

26. Phosphatidylglycerol phosphate phosphatase (n-C14:0)
   H2O + Phosphatidylglycerophosphate (ditetradecanoyl, n-C14:0) -> Phosphatidylglycerol (ditetradecanoyl, n-C14:0) + Phosphate  (cytosol)
   Genes: k141_726_104
   MetaNetX MNXR102561

27. Diacylglycerol kinase (n-C14:1)
   1,2-Diacyl-sn-glycerol (ditetradec-7-enoyl, n-C14:1) + ATP -> ADP + H+ + 1,2-ditetradec-7-enoyl-sn-glycerol 3-phosphate  (cytosol)
   Genes: k141_668_155
   MetaNetX MNXR97093

28. CDP-diacylglycerol synthetase (n-C14:1), EC 2.7.7.41
   CTP + H+ + 1,2-ditetradec-7-enoyl-sn-glycerol 3-phosphate -> CDP-1,2-ditetradec-7-enoylglycerol + Diphosphate  (cytosol)
   Genes: k141_534_10
   MetaNetX MNXR97156

29. Phosphatidylglycerol synthase (n-C14:1)
   CDP-1,2-ditetradec-7-enoylglycerol + Glycerol 3-phosphate -> CMP + H+ + Phosphatidylglycerophosphate (ditetradec-7-enoyl, n-C14:1)  (cytosol)
   MetaNetX MNXR102591

30. Phosphatidylglycerol phosphate phosphatase (n-C14:1)
   H2O + Phosphatidylglycerophosphate (ditetradec-7-enoyl, n-C14:1) -> Phosphatidylglycerol (ditetradec-7-enoyl, n-C14:1) + Phosphate  (cytosol)
   Genes: k141_726_104
   MetaNetX MNXR102562

31. Phosphatidylserine syntase (n-C14:1)
   CDP-1,2-ditetradec-7-enoylglycerol + L-Serine -> CMP + H+ + Phosphatidylserine (ditetradec-7-enoyl, n-C14:1)  (cytosol)
   Genes: k141_534_74
   MetaNetX MNXR103268

32. Phosphatidylserine decarboxylase (n-C14:1)
   H+ + Phosphatidylserine (ditetradec-7-enoyl, n-C14:1) -> CO2 + Phosphatidylethanolamine (ditetradec-7-enoyl, n-C14:1)  (cytosol)
   Genes: k141_534_73
   MetaNetX MNXR103231

33. Diacylglycerol kinase (n-C16:0), EC 2.7.1.107
   1,2-Diacyl-sn-glycerol (dihexadecanoyl, n-C16:0) + ATP -> ADP + H+ + 1,2-dihexadecanoyl-sn-glycerol 3-phosphate  (cytosol)
   Genes: k141_1085_54 or k141_668_155
   MetaNetX MNXR97094

34. CDP-diacylglycerol synthetase (n-C16:0), EC 2.7.7.41
   CTP + H+ + 1,2-dihexadecanoyl-sn-glycerol 3-phosphate -> CDP-1,2-dihexadecanoylglycerol + Diphosphate  (cytosol)
   Genes: k141_534_10
   MetaNetX MNXR97157

35. Phosphatidylglycerol synthase (n-C16:0), EC 2.7.8.5
   CDP-1,2-dihexadecanoylglycerol + Glycerol 3-phosphate -> CMP + H+ + Phosphatidylglycerophosphate (dihexadecanoyl, n-C16:0)  (cytosol)
   Genes: k141_726_102
   MetaNetX MNXR102592

36. Phosphatidylglycerol phosphate phosphatase (n-C16:0), EC 3.1.3.27
   H2O + Phosphatidylglycerophosphate (dihexadecanoyl, n-C16:0) -> Phosphatidylglycerol (dihexadecanoyl, n-C16:0) + Phosphate  (cytosol)
   Genes: k141_1085_54 or k141_726_104
   MetaNetX MNXR102563

37. Cardiolipin synthase (n-C16:0)
   2 Phosphatidylglycerol (dihexadecanoyl, n-C16:0) <-> Cardiolipin (tetrahexadecanoyl, n-C16:0) + Glycerol  (cytosol)
   Genes: k141_534_29
   MetaNetX MNXR96784

38. Diacylglycerol kinase (n-C16:1)
   1,2-Diacyl-sn-glycerol (dihexadec-9-enoyl, n-C16:1) + ATP -> ADP + H+ + 1,2-dihexadec-9-enoyl-sn-glycerol 3-phosphate  (cytosol)
   Genes: k141_1085_54 or k141_668_155
   MetaNetX MNXR97097

39. CDP-diacylglycerol synthetase (n-C16:1), EC 2.7.7.41
   CTP + H+ + 1,2-dihexadec-9-enoyl-sn-glycerol 3-phosphate -> CDP-1,2-dihexadec-9-enoylglycerol + Diphosphate  (cytosol)
   Genes: k141_534_10
   MetaNetX MNXR97159

40. Phosphatidylglycerol synthase (n-C16:1), EC 2.7.8.5
   CDP-1,2-dihexadec-9-enoylglycerol + Glycerol 3-phosphate -> CMP + H+ + Phosphatidylglycerophosphate (dihexadec-9-enoyl, n-C16:1)  (cytosol)
   MetaNetX MNXR102594

41. Phosphatidylglycerol phosphate phosphatase (n-C16:1), EC 3.1.3.27
   H2O + Phosphatidylglycerophosphate (dihexadec-9-enoyl, n-C16:1) -> Phosphatidylglycerol (dihexadec-9-enoyl, n-C16:1) + Phosphate  (cytosol)
   Genes: k141_726_104
   MetaNetX MNXR102565

42. Phosphatidylserine syntase (n-C16:1), EC 2.7.8.8
   CDP-1,2-dihexadec-9-enoylglycerol + L-Serine -> CMP + H+ + Phosphatidylserine (dihexadec-9-enoyl, n-C16:1)  (cytosol)
   Genes: k141_534_74
   MetaNetX MNXR103270

43. Phosphatidylserine decarboxylase (n-C16:1), EC 4.1.1.65
   H+ + Phosphatidylserine (dihexadec-9-enoyl, n-C16:1) -> CO2 + Phosphatidylethanolamine (dihexadec-9enoyl, n-C16:1)  (cytosol)
   Genes: k141_534_73
   MetaNetX MNXR103233

44. Diacylglycerol kinase (n-C18:0)
   1,2-Diacyl-sn-glycerol (dioctadecanoyl, n-C18:0) + ATP -> ADP + H+ + 1,2-dioctadecanoyl-sn-glycerol 3-phosphate  (cytosol)
   Genes: k141_1085_54 or k141_668_155
   MetaNetX MNXR97098

45. CDP-diacylglycerol synthetase (n-C18:0), EC 2.7.7.41
   CTP + H+ + 1,2-dioctadecanoyl-sn-glycerol 3-phosphate -> CDP-1,2-dioctadecanoylglycerol + Diphosphate  (cytosol)
   Genes: k141_534_10
   MetaNetX MNXR97160

46. Phosphatidylglycerol synthase (n-C18:0), EC 2.7.8.5
   CDP-1,2-dioctadecanoylglycerol + Glycerol 3-phosphate -> CMP + H+ + Phosphatidylglycerophosphate (dioctadecanoyl, n-C18:0)  (cytosol)
   MetaNetX MNXR102595

47. Phosphatidylglycerol phosphate phosphatase (n-C18:0), EC 3.1.3.27
   H2O + Phosphatidylglycerophosphate (dioctadecanoyl, n-C18:0) -> Phosphatidylglycerol (dioctadecanoyl, n-C18:0) + Phosphate  (cytosol)
   Genes: k141_726_104
   MetaNetX MNXR102566

48. Diacylglycerol kinase (n-C18:1)
   1,2-Diacyl-sn-glycerol (dioctadec-11-enoyl, n-C18:1) + ATP -> ADP + H+ + 1,2-dioctadec-11-enoyl-sn-glycerol 3-phosphate  (cytosol)
   Genes: k141_1085_54 or k141_668_155
   MetaNetX MNXR97100

49. CDP-diacylglycerol synthetase (n-C18:1), EC 2.7.7.41
   CTP + H+ + 1,2-dioctadec-11-enoyl-sn-glycerol 3-phosphate -> CDP-1,2-dioctadec-11-enoylglycerol + Diphosphate  (cytosol)
   Genes: k141_534_10
   MetaNetX MNXR97161

50. Phosphatidylglycerol synthase (n-C18:1), EC 2.7.8.5
   CDP-1,2-dioctadec-11-enoylglycerol + Glycerol 3-phosphate -> CMP + H+ + Phosphatidylglycerophosphate (dioctadec-11-enoyl, n-C18:1)  (cytosol)
   MetaNetX MNXR102596

51. Phosphatidylglycerol phosphate phosphatase (n-C18:1), EC 3.1.3.27
   H2O + Phosphatidylglycerophosphate (dioctadec-11-enoyl, n-C18:1) -> Phosphatidylglycerol (dioctadec-11-enoyl, n-C18:1) + Phosphate  (cytosol)
   Genes: k141_726_104
   MetaNetX MNXR102567

52. Glycerol 3 phosphate dehydrogenase  NAD, EC 1.1.1.8, 1.1.1.94
   Dihydroxyacetone phosphate + H+ + NADH <-> Glycerol 3-phosphate + NAD+  (cytosol)
   Genes: k141_894_51
   Rhea 11092, 11093; KEGG R00842; MetaNetX MNXR99876

53. Glycerol-3-phosphate acyltransferase (C12:0), EC 2.3.1.15
   Dodecanoyl-ACP (n-C12:0ACP) + Glycerol 3-phosphate -> 1-dodecanoyl-sn-glycerol 3-phosphate + Acyl carrier protein  (cytosol)
   Genes: k141_676_105
   MetaNetX MNXR99854

54. Glycerol-3-phosphate acyltransferase (C14:1), EC 2.3.1.15
   Glycerol 3-phosphate + Cis-tetradec-7-enoyl-[acyl-carrier protein] (n-C14:1) -> 1-tetradec-7-enoyl-sn-glycerol 3-phosphate + Acyl carrier protein  (cytosol)
   Genes: k141_676_105
   MetaNetX MNXR99856

55. 1-tetradec-7-enoyl-sn-glycerol 3-phosphate O-acyltransferase (n-C14:1), EC 2.3.1.51
   1-tetradec-7-enoyl-sn-glycerol 3-phosphate + Cis-tetradec-7-enoyl-[acyl-carrier protein] (n-C14:1) -> Acyl carrier protein + 1,2-ditetradec-7-enoyl-sn-glycerol 3-phosphate  (cytosol)
   Genes: k141_726_71
   MetaNetX MNXR95560

56. Glycerol-3-phosphate acyltransferase (C16:1), EC 2.3.1.15
   Glycerol 3-phosphate + Cis-hexadec-9-enoyl-[acyl-carrier protein] (n-C16:1) -> 1-hexadec-9-enoyl-sn-glycerol 3-phosphate + Acyl carrier protein  (cytosol)
   Genes: k141_676_105
   MetaNetX MNXR99859

57. 1-hexadec-7-enoyl-sn-glycerol 3-phosphate O-acyltransferase (n-C16:1), EC 2.3.1.51
   1-hexadec-9-enoyl-sn-glycerol 3-phosphate + Cis-hexadec-9-enoyl-[acyl-carrier protein] (n-C16:1) -> Acyl carrier protein + 1,2-dihexadec-9-enoyl-sn-glycerol 3-phosphate  (cytosol)
   Genes: k141_726_71
   MetaNetX MNXR95564

58. Lysophospholipase L2 (2-acylglycerophosphoethanolamine, n-C12:0)
   2-Acyl-sn-glycero-3-phosphoethanolamine (n-C12:0) + H2O -> Dodecanoate (n-C12:0) + Sn-Glycero-3-phosphoethanolamine + H+  (cytosol)
   MetaNetX MNXR101183

59. 2-acyl-glycerophospho-ethanolamine acyltransferase (n-C12:0)
   2-Acyl-sn-glycero-3-phosphoethanolamine (n-C12:0) + ATP + Dodecanoate (n-C12:0) -> AMP + Phosphatidylethanolamine (didodecanoyl, n-C12:0) + Diphosphate  (cytosol)
   Genes: k141_668_169 or k141_894_16
   MetaNetX MNXR94757

60. 2-acyl-glycerophospho-glycerol acyltransferase (n-C12:0)
   2-Acyl-sn-glycero-3-phosphoglycerol (n-C12:0) + ATP + Dodecanoate (n-C12:0) -> AMP + Phosphatidylglycerol (didodecanoyl, n-C12:0) + Diphosphate  (cytosol)
   Genes: k141_668_169 or k141_894_16
   MetaNetX MNXR94771

61. Glycerophosphodiester phosphodiesterase (Glycerophosphoethanolamine), EC 3.1.4.2, 3.1.4.46
   Sn-Glycero-3-phosphoethanolamine + H2O -> Ethanolamine + Glycerol 3-phosphate + H+  (cytosol)
   Genes: k141_1085_63
   Rhea 29319, 29320; KEGG R01470; MetaNetX MNXR100411

62. Lysophospholipase L2 (2-acylglycerophosphoethanolamine, n-C14:1)
   2-Acyl-sn-glycero-3-phosphoethanolamine (n-C14:1) + H2O -> Sn-Glycero-3-phosphoethanolamine + H+ + Tetradecenoate (n-C14:1)  (cytosol)
   MetaNetX MNXR101185

63. Lysophospholipase L2 (2-acylglycerophosphoethanolamine, n-C16:1)
   2-Acyl-sn-glycero-3-phosphoethanolamine (n-C16:1) + H2O -> Sn-Glycero-3-phosphoethanolamine + H+ + Hexadecenoate (n-C16:1)  (cytosol)
   MetaNetX MNXR101187

64. Lysophospholipase L2 (2-acylglycerophosphoglycerol, n-C12:0)
   2-Acyl-sn-glycero-3-phosphoglycerol (n-C12:0) + H2O -> Dodecanoate (n-C12:0) + Glycerophosphoglycerol + H+  (cytosol)
   MetaNetX MNXR101190

65. Glycerophosphodiester phosphodiesterase (Glycerophosphoglycerol), EC 3.1.4.46
   Glycerophosphoglycerol + H2O -> Glycerol 3-phosphate + Glycerol + H+  (cytosol)
   Genes: k141_1085_63
   MetaNetX MNXR100413

66. Phosphatidylglycerol phosphate phosphatase (periplasm, n-C14:0), EC 3.1.3.27
   H2O + Phosphatidylglycerophosphate (didodecanoyl, n-C12:0) -> Phosphatidylglycerol (didodecanoyl, n-C12:0) + Phosphate  (periplasm)
   Genes: k141_726_104
   MetaNetX MNXR102560

67. Cardiolipin synthase (periplasmic, n-C12:0)
   2 Phosphatidylglycerol (didodecanoyl, n-C12:0) <-> Cardiolipin (tetradodecanoyl, n-C12:0) + Glycerol  (periplasm)
   Genes: k141_534_29 or k141_894_96
   MetaNetX MNXR96781

68. Cardiolipin hydrolase (periplasm, n-C12:0)
   Cardiolipin (tetradodecanoyl, n-C12:0) + H2O -> H+ + 1,2-didodecanoyl-sn-glycerol 3-phosphate + Phosphatidylglycerol (didodecanoyl, n-C12:0)  (periplasm)
   MetaNetX MNXR96774

69. Phosphatidate phosphatase (periplasmic, n-C12:0)
   H2O + 1,2-didodecanoyl-sn-glycerol 3-phosphate -> 1,2-Diacyl-sn-glycerol (didodecanoyl, n-C12:0) + Phosphate  (periplasm)
   MetaNetX MNXR102347

70. Phospholipase A1 (phosphatidylglycerol, n-C12:0) (periplasm)
   H2O + Phosphatidylglycerol (didodecanoyl, n-C12:0) -> 2-Acyl-sn-glycero-3-phosphoglycerol (n-C12:0) + Dodecanoate (n-C12:0) + H+  (periplasm)
   MetaNetX MNXR102981

71. Cardiolipin synthase (periplasmic, n-C14:0)
   2 Phosphatidylglycerol (ditetradecanoyl, n-C14:0) <-> Cardiolipin (tetratetradecanoyl, n-C14:0) + Glycerol  (periplasm)
   Genes: k141_534_29 or k141_894_96
   MetaNetX MNXR96782

72. Cardiolipin hydrolase (periplasm, n-C14:0)
   Cardiolipin (tetratetradecanoyl, n-C14:0) + H2O -> H+ + 1,2-ditetradecanoyl-sn-glycerol 3-phosphate + Phosphatidylglycerol (ditetradecanoyl, n-C14:0)  (periplasm)
   MetaNetX MNXR96775

73. Phosphatidate phosphatase (periplasmic, n-C14:0)
   H2O + 1,2-ditetradecanoyl-sn-glycerol 3-phosphate -> 1,2-Diacyl-sn-glycerol (ditetradecanoyl, n-C14:0) + Phosphate  (periplasm)
   MetaNetX MNXR102348

74. Cardiolipin synthase (periplasmic, n-C14:1)
   2 Phosphatidylglycerol (ditetradec-7-enoyl, n-C14:1) <-> Cardiolipin (tetratetradec-7-enoyl, n-C14:1) + Glycerol  (periplasm)
   Genes: k141_534_29 or k141_894_96
   MetaNetX MNXR96783

75. Cardiolipin hydrolase (periplasm, n-C14:1)
   Cardiolipin (tetratetradec-7-enoyl, n-C14:1) + H2O -> H+ + 1,2-ditetradec-7-enoyl-sn-glycerol 3-phosphate + Phosphatidylglycerol (ditetradec-7-enoyl, n-C14:1)  (periplasm)
   MetaNetX MNXR96776

76. Phosphatidate phosphatase (periplasmic, n-C14:1)
   H2O + 1,2-ditetradec-7-enoyl-sn-glycerol 3-phosphate -> 1,2-Diacyl-sn-glycerol (ditetradec-7-enoyl, n-C14:1) + Phosphate  (periplasm)
   MetaNetX MNXR102349

77. Phospholipase A1 (phosphatidylglycerol, n-C14:1) (periplasm)
   H2O + Phosphatidylglycerol (ditetradec-7-enoyl, n-C14:1) -> 2-Acyl-sn-glycero-3-phosphoglycerol (n-C14:1) + H+ + Tetradecenoate (n-C14:1)  (periplasm)
   MetaNetX MNXR102983

78. Cardiolipin synthase (periplasmic, n-C16:0)
   2 Phosphatidylglycerol (dihexadecanoyl, n-C16:0) <-> Cardiolipin (tetrahexadecanoyl, n-C16:0) + Glycerol  (periplasm)
   Genes: k141_534_29 or k141_894_96
   MetaNetX MNXR96784

79. Cardiolipin hydrolase (periplasm, n-C16:0)
   Cardiolipin (tetrahexadecanoyl, n-C16:0) + H2O -> H+ + 1,2-dihexadecanoyl-sn-glycerol 3-phosphate + Phosphatidylglycerol (dihexadecanoyl, n-C16:0)  (periplasm)
   MetaNetX MNXR96777

80. Phosphatidate phosphatase (periplasmic, n-C16:0), EC 3.1.3.4
   H2O + 1,2-dihexadecanoyl-sn-glycerol 3-phosphate -> 1,2-Diacyl-sn-glycerol (dihexadecanoyl, n-C16:0) + Phosphate  (periplasm)
   MetaNetX MNXR102350

81. Cardiolipin synthase (periplasmic, n-C16:1)
   2 Phosphatidylglycerol (dihexadec-9-enoyl, n-C16:1) <-> Cardiolipin (tetrahexadec-9-enoyl, n-C16:1) + Glycerol  (periplasm)
   Genes: k141_534_29 or k141_894_96
   MetaNetX MNXR96786

82. Cardiolipin hydrolase (periplasm, n-C16:1)
   Cardiolipin (tetrahexadec-9-enoyl, n-C16:1) + H2O -> H+ + 1,2-dihexadec-9-enoyl-sn-glycerol 3-phosphate + Phosphatidylglycerol (dihexadec-9-enoyl, n-C16:1)  (periplasm)
   MetaNetX MNXR96778

83. Phosphatidate phosphatase (periplasmic, n-C16:1)
   H2O + 1,2-dihexadec-9-enoyl-sn-glycerol 3-phosphate -> 1,2-Diacyl-sn-glycerol (dihexadec-9-enoyl, n-C16:1) + Phosphate  (periplasm)
   MetaNetX MNXR102353

84. Phospholipase A1 (phosphatidylglycerol, n-C16:1) (periplasm)
   H2O + Phosphatidylglycerol (dihexadec-9-enoyl, n-C16:1) -> 2-Acyl-sn-glycero-3-phosphoglycerol (n-C16:1) + H+ + Hexadecenoate (n-C16:1)  (periplasm)
   MetaNetX MNXR102985

85. Cardiolipin synthase (periplasmic, n-C18:0)
   2 Phosphatidylglycerol (dioctadecanoyl, n-C18:0) <-> Cardiolipin (tetraoctadecanoyl, n-C18:0) + Glycerol  (periplasm)
   Genes: k141_534_29 or k141_894_96
   MetaNetX MNXR96787

86. Cardiolipin hydrolase (periplasm, n-C18:0)
   Cardiolipin (tetraoctadecanoyl, n-C18:0) + H2O -> H+ + 1,2-dioctadecanoyl-sn-glycerol 3-phosphate + Phosphatidylglycerol (dioctadecanoyl, n-C18:0)  (periplasm)
   MetaNetX MNXR96779

87. Phosphatidate phosphatase (periplasmic, n-C18:0)
   H2O + 1,2-dioctadecanoyl-sn-glycerol 3-phosphate -> 1,2-Diacyl-sn-glycerol (dioctadecanoyl, n-C18:0) + Phosphate  (periplasm)
   MetaNetX MNXR102354

88. Cardiolipin synthase (periplasmic, n-C18:1)
   2 Phosphatidylglycerol (dioctadec-11-enoyl, n-C18:1) <-> Cardiolipin (tetraoctadec-11-enoyl, n-C18:1) + Glycerol  (periplasm)
   Genes: k141_534_29 or k141_894_96
   MetaNetX MNXR96788

89. Cardiolipin hydrolase (periplasm, n-C18:1)
   Cardiolipin (tetraoctadec-11-enoyl, n-C18:1) + H2O -> H+ + 1,2-dioctadec-11-enoyl-sn-glycerol 3-phosphate + Phosphatidylglycerol (dioctadec-11-enoyl, n-C18:1)  (periplasm)
   MetaNetX MNXR96780

90. Phosphatidate phosphatase (periplasmic, n-C18:1)
   H2O + 1,2-dioctadec-11-enoyl-sn-glycerol 3-phosphate -> 1,2-Diacyl-sn-glycerol (dioctadec-11-enoyl, n-C18:1) + Phosphate  (periplasm)
   MetaNetX MNXR102356

91. Phospholipase A1 (phosphatidylglycerol, n-C18:1) (periplasm)
   H2O + Phosphatidylglycerol (dioctadec-11-enoyl, n-C18:1) -> 2-Acyl-sn-glycero-3-phosphoglycerol (n-C18:1) + H+ + Octadecenoate (n-C18:1)  (periplasm)
   MetaNetX MNXR102987

92. Phosphatidylglycerol phosphate phosphatase (periplasm, n-C14:0)
   H2O + Phosphatidylglycerophosphate (ditetradecanoyl, n-C14:0) -> Phosphatidylglycerol (ditetradecanoyl, n-C14:0) + Phosphate  (periplasm)
   Genes: k141_726_104
   MetaNetX MNXR102561

93. Phosphatidylglycerol phosphate phosphatase (periplasm, n-C14:1)
   H2O + Phosphatidylglycerophosphate (ditetradec-7-enoyl, n-C14:1) -> Phosphatidylglycerol (ditetradec-7-enoyl, n-C14:1) + Phosphate  (periplasm)
   Genes: k141_726_104
   MetaNetX MNXR102562

94. Phosphatidylglycerol phosphate phosphatase (periplasm, n-C16:0), EC 3.1.3.27
   H2O + Phosphatidylglycerophosphate (dihexadecanoyl, n-C16:0) -> Phosphatidylglycerol (dihexadecanoyl, n-C16:0) + Phosphate  (periplasm)
   Genes: k141_726_104
   MetaNetX MNXR102563

95. Phosphatidylglycerol phosphate phosphatase (periplasm, n-C16:1), EC 3.1.3.27
   H2O + Phosphatidylglycerophosphate (dihexadec-9-enoyl, n-C16:1) -> Phosphatidylglycerol (dihexadec-9-enoyl, n-C16:1) + Phosphate  (periplasm)
   Genes: k141_726_104
   MetaNetX MNXR102565

96. Phosphatidylglycerol phosphate phosphatase (periplasm, n-C18:0), EC 3.1.3.27
   H2O + Phosphatidylglycerophosphate (dioctadecanoyl, n-C18:0) -> Phosphatidylglycerol (dioctadecanoyl, n-C18:0) + Phosphate  (periplasm)
   Genes: k141_726_104
   MetaNetX MNXR102566

97. Phosphatidylglycerol phosphate phosphatase (periplasm, n-C18:1), EC 3.1.3.27
   H2O + Phosphatidylglycerophosphate (dioctadec-11-enoyl, n-C18:1) -> Phosphatidylglycerol (dioctadec-11-enoyl, n-C18:1) + Phosphate  (periplasm)
   Genes: k141_726_104
   MetaNetX MNXR102567

98. Phospholipase A1 (phosphatidylethanolamine, n-C12:0) (periplasm)
   H2O + Phosphatidylethanolamine (didodecanoyl, n-C12:0) -> 2-Acyl-sn-glycero-3-phosphoethanolamine (n-C12:0) + Dodecanoate (n-C12:0) + H+  (periplasm)
   MetaNetX MNXR102974

99. Phospholipase A1 (phosphatidylethanolamine, n-C14:0) (periplasm)
   H2O + Phosphatidylethanolamine (ditetradecanoyl, n-C14:0) -> 2-Acyl-sn-glycero-3-phosphoethanolamine (n-C14:0) + H+ + Tetradecanoate (n-C14:0)  (periplasm)
   MetaNetX MNXR102975

100. Phospholipase A1 (phosphatidylethanolamine, n-C14:1) (periplasm)
   H2O + Phosphatidylethanolamine (ditetradec-7-enoyl, n-C14:1) -> 2-Acyl-sn-glycero-3-phosphoethanolamine (n-C14:1) + H+ + Tetradecenoate (n-C14:1)  (periplasm)
   MetaNetX MNXR102976

101. Phospholipase A1 (phosphatidylethanolamine, n-C16:0) (periplasm), EC 3.1.1.32
   H2O + Phosphatidylethanolamine (dihexadecanoyl, n-C16:0) -> 2-Acyl-sn-glycero-3-phosphoethanolamine (n-C16:0) + H+ + Hexadecanoate (n-C16:0)  (periplasm)
   MetaNetX MNXR102977

102. Phospholipase A1 (phosphatidylethanolamine, n-C16:1) (periplasm)
   H2O + Phosphatidylethanolamine (dihexadec-9enoyl, n-C16:1) -> 2-Acyl-sn-glycero-3-phosphoethanolamine (n-C16:1) + H+ + Hexadecenoate (n-C16:1)  (periplasm)
   MetaNetX MNXR102978

103. Phospholipase A1 (phosphatidylethanolamine, n-C18:0) (periplasm), EC 3.1.1.32
   H2O + Phosphatidylethanolamine (dioctadecanoyl, n-C18:0) -> 2-Acyl-sn-glycero-3-phosphoethanolamine (n-C18:0) + H+ + Octadecanoate (n-C18:0)  (periplasm)
   MetaNetX MNXR102979

104. Phospholipase A1 (phosphatidylethanolamine, n-C18:1) (periplasm)
   H2O + Phosphatidylethanolamine (dioctadec-11-enoyl, n-C18:1) -> 2-Acyl-sn-glycero-3-phosphoethanolamine (n-C18:1) + H+ + Octadecenoate (n-C18:1)  (periplasm)
   MetaNetX MNXR102980

Genes: k141_668_169, k141_894_16, k141_676_105, k141_726_71, k141_534_29, k141_894_96, k141_1085_54, k141_668_155, k141_534_10, k141_894_51, k141_1085_63, k141_726_104, k141_726_102, k141_534_73, k141_534_74